Murein Recycling in an organism or community that the file does not name
Subsystem of SRR9220662.asm1 (Gibbons-Lab/2021_microbiome_course_data), a genome-scale metabolic model of an organism or community that the file does not name. It holds 38 reactions and 46 genes.
The model file names no subsystems; reactions are grouped by the subsystem or pathway that their identifiers have in BiGG, VMH, KEGG or MetaCyc, so a group may be only a fragment of its pathway.

1. D-alanine-D-alanine dipeptidase (ALAALAD), EC 3.4.13.22
   D-Alanyl-D-alanine + H2O -> 2 D-Alanine  (cytosol)
   Genes: k141_32_6 or k141_64_94

2. Murein D,D-endopeptidase (murein3px4p) (periplasm) (MDDEP2pp)
   H2O + Two disacharide linked murein units, tripeptide crosslinked tetrapeptide (A2pm->D-ala) (middle of chain) -> Two linked disacharide tetrapeptide and tripeptide murein units (uncrosslinked, middle of chain)  (periplasm)
   Genes: k141_171_91 or k141_178_165 or k141_182_116 or k141_182_75 or k141_197_249 or k141_197_45 or k141_64_88

3. Murein lytic transglycosylase (murein4p3p) (periplasm) (MLTGY2pp)
   Two linked disacharide tetrapeptide and tripeptide murein units (uncrosslinked, middle of chain) -> N-Acetyl-D-glucosamine(anhydrous)N-Acetylmuramyl-tripeptide + N-Acetyl-D-glucosamine(anhydrous)N-Acetylmuramyl-tetrapeptide  (periplasm)
   Genes: k141_118_12 or k141_118_185 or k141_118_299 or k141_192_20 or k141_34_2 or k141_47_50 or k141_73_206 or k141_81_24

4. N-Acetyl-D-glucosamine(anhydrous)N-Acetylmuramyl-tripeptide amidase (periplasm) (AGM3PApp)
   N-Acetyl-D-glucosamine(anhydrous)N-Acetylmuramyl-tripeptide + H2O -> L-alanine-D-glutamate-meso-2,6-diaminoheptanedioate + N-Acetyl-D-glucosamine(anhydrous)N-Acetylmuramic acid  (periplasm)
   Genes: k141_118_184 or k141_171_9 or k141_185_37 or k141_189_72

5. Tripeptide (LalaDgluMdap) transport via ABC system (periplasm) (3PEPTabcpp)
   L-alanine-D-glutamate-meso-2,6-diaminoheptanedioate [periplasm] + ATP [cytosol] + H2O [cytosol] -> L-alanine-D-glutamate-meso-2,6-diaminoheptanedioate [cytosol] + ADP [cytosol] + H+ [cytosol] + Phosphate [cytosol]
   Genes: k141_182_70 or k141_182_71 or k141_182_72 or k141_182_73 or (k141_182_70 and k141_182_71 and k141_182_72 and k141_182_73) or (k141_21_12 and k141_21_13 and k141_21_14 and k141_21_15 and k141_21_16) or (k141_21_12 and k141_21_13 and k141_21_14 and k141_21_15 and k141_43_67)

6. L-alanyl-gamma-D-glutamyl-meso-diaminopimelate hydrolase (LADGMDH)
   L-alanine-D-glutamate-meso-2,6-diaminoheptanedioate + H2O -> Meso-2,6-Diaminoheptanedioate + L-alanine-D-glutamate  (cytosol)
   Genes: k141_43_63

7. L-alanyl-gamma-glutamate epimerase (ALAGLUE), EC 5.1.1.20
   L-alanine-D-glutamate <-> L-alanine-L-glutamate  (cytosol)
   Genes: k141_43_62

8. L-alanyl-gamma-L-glutamate peptidase (LALGP), EC 3.4.13.18
   L-alanine-L-glutamate + H2O -> L-Alanine + L-Glutamate  (cytosol)
   Genes: k141_189_134 or k141_208_54 or k141_30_52

9. UDP-N-acetylmuramate:L-alanyl-gamma-D-glutamyl-meso-diaminopimelate ligase (UM3PL)
   L-alanine-D-glutamate-meso-2,6-diaminoheptanedioate + ATP + UDP-N-acetylmuramate -> ADP + H+ + Phosphate + UDP-N-acetylmuramoyl-L-alanyl-D-gamma-glutamyl-meso-2,6-diaminopimelate  (cytosol)
   Genes: k141_30_26

10. GlcNAc-anhMurNAc transport in via proton symport (periplasm) (AGMt2pp)
   N-Acetyl-D-glucosamine(anhydrous)N-Acetylmuramic acid [periplasm] + H+ [periplasm] -> N-Acetyl-D-glucosamine(anhydrous)N-Acetylmuramic acid [cytosol] + H+ [cytosol]
   Genes: k141_64_147

11. N-Acetyl-D-glucosamine(anhydrous)N-Acetylmuramyl beta -1,4-N-acetylglucosaminidase (AGMH)
   N-Acetyl-D-glucosamine(anhydrous)N-Acetylmuramic acid + H2O -> N-Acetyl-D-glucosamine + 1,6-anhydrous-N-Acetylmuramate  (cytosol)
   Genes: k141_34_12 or k141_64_115

12. N-acetylglucosamine kinase (ACGAMK), EC 2.7.1.59
   N-Acetyl-D-glucosamine + ATP -> N-Acetyl-D-glucosamine 6-phosphate + ADP + H+  (cytosol)
   Genes: k141_34_24

13. 1,6-anhydrous-N-Acetylmuramate kinase (ANHMK)
   1,6-anhydrous-N-Acetylmuramate + ATP + H2O -> N-acetylmuramate 6-phosphate + ADP + H+  (cytosol)
   Genes: k141_197_30

14. GlcNAc-anhMurNAc tripeptide transport in via proton symport (periplasm) (AGM3Pt2pp)
   N-Acetyl-D-glucosamine(anhydrous)N-Acetylmuramyl-tripeptide [periplasm] + H+ [periplasm] -> N-Acetyl-D-glucosamine(anhydrous)N-Acetylmuramyl-tripeptide [cytosol] + H+ [cytosol]
   Genes: k141_64_147

15. N-Acetyl-D-glucosamine(anhydrous)N-Acetylmuramyl-tripeptide amidase (AGM3PA)
   N-Acetyl-D-glucosamine(anhydrous)N-Acetylmuramyl-tripeptide + H2O -> L-alanine-D-glutamate-meso-2,6-diaminoheptanedioate + N-Acetyl-D-glucosamine(anhydrous)N-Acetylmuramic acid  (cytosol)
   Genes: k141_118_184 or k141_73_91

16. N-Acetyl-D-glucosamine(anhydrous)N-Acetylmuramyl-tripeptide beta -1,4-N-acetylglucosaminidase (AGM3PH)
   N-Acetyl-D-glucosamine(anhydrous)N-Acetylmuramyl-tripeptide + H2O -> N-Acetyl-D-glucosamine + 1,6-anhydrous-N-Acetylmuramyl-tripeptide  (cytosol)
   Genes: k141_34_12 or k141_64_115

17. Anhydrous-N-Acetylmuramyl-tripeptide amidase (AM3PA)
   1,6-anhydrous-N-Acetylmuramyl-tripeptide + H2O -> L-alanine-D-glutamate-meso-2,6-diaminoheptanedioate + 1,6-anhydrous-N-Acetylmuramate  (cytosol)
   Genes: k141_118_184 or k141_73_91

18. N-Acetyl-D-glucosamine(anhydrous)N-Acetylmuramyl-tetrapeptide amidase (periplasm) (AGM4PApp)
   N-Acetyl-D-glucosamine(anhydrous)N-Acetylmuramyl-tetrapeptide + H2O -> L-alanine-D-glutamate-meso-2,6-diaminoheptanedioate-D-alanine + N-Acetyl-D-glucosamine(anhydrous)N-Acetylmuramic acid  (periplasm)
   Genes: k141_118_184 or k141_171_9 or k141_185_37 or k141_189_72

19. Tetrapeptide L,D-carboxypeptidase (periplasm) (4PCPpp)
   L-alanine-D-glutamate-meso-2,6-diaminoheptanedioate-D-alanine + H2O -> L-alanine-D-glutamate-meso-2,6-diaminoheptanedioate + D-Alanine  (periplasm)
   Genes: k141_182_75

20. Tetrapeptide (LalaDgluMdapDala) transport via ABC system (periplasm) (4PEPTabcpp)
   L-alanine-D-glutamate-meso-2,6-diaminoheptanedioate-D-alanine [periplasm] + ATP [cytosol] + H2O [cytosol] -> L-alanine-D-glutamate-meso-2,6-diaminoheptanedioate-D-alanine [cytosol] + ADP [cytosol] + H+ [cytosol] + Phosphate [cytosol]
   Genes: k141_182_70 or k141_182_71 or k141_182_72 or k141_182_73 or (k141_182_70 and k141_182_71 and k141_182_72 and k141_182_73) or (k141_21_12 and k141_21_13 and k141_21_14 and k141_21_15) or (k141_21_12 and k141_21_13 and k141_21_14 and k141_21_15 and k141_21_16)

21. Tetrapeptide L,D-carboxypeptidase (4PCP)
   L-alanine-D-glutamate-meso-2,6-diaminoheptanedioate-D-alanine + H2O -> L-alanine-D-glutamate-meso-2,6-diaminoheptanedioate + D-Alanine  (cytosol)
   Genes: k141_47_51

22. UDP-N-acetylmuramate:L-alanyl-gamma-D-glutamyl-meso-diaminopimelate-D-alanine ligase (UM4PL)
   L-alanine-D-glutamate-meso-2,6-diaminoheptanedioate-D-alanine + ATP + UDP-N-acetylmuramate -> ADP + H+ + Phosphate + UDP-N-acetylmuramoyl-L-alanyl-D-gamma-glutamyl-meso-2,6-diaminopimelate-D-alanine  (cytosol)
   Genes: k141_30_26

23. UDP-N-acetylmuramoyl-L-alanyl-D-gamma-glutamyl-meso-2,6-diaminopimelate-D-alanine L,D-carboxypeptidase (UM4PCP)
   H2O + UDP-N-acetylmuramoyl-L-alanyl-D-gamma-glutamyl-meso-2,6-diaminopimelate-D-alanine -> D-Alanine + UDP-N-acetylmuramoyl-L-alanyl-D-gamma-glutamyl-meso-2,6-diaminopimelate  (cytosol)
   Genes: k141_47_51

24. N-Acetyl-D-glucosamine(anhydrous)N-Acetylmuramyl-tetrapeptide L,D-carboxypeptidase (periplasmic) (AGM4PCPpp)
   N-Acetyl-D-glucosamine(anhydrous)N-Acetylmuramyl-tetrapeptide + H2O -> D-Alanine + N-Acetyl-D-glucosamine(anhydrous)N-Acetylmuramyl-tripeptide  (periplasm)
   Genes: k141_182_75

25. GlcNAc-anhMurNAc tetrapeptide transport in via proton symport (periplasm) (AGM4Pt2pp)
   N-Acetyl-D-glucosamine(anhydrous)N-Acetylmuramyl-tetrapeptide [periplasm] + H+ [periplasm] -> N-Acetyl-D-glucosamine(anhydrous)N-Acetylmuramyl-tetrapeptide [cytosol] + H+ [cytosol]
   Genes: k141_64_147

26. N-Acetyl-D-glucosamine(anhydrous)N-Acetylmuramyl-tetrapeptide amidase (AGM4PA)
   N-Acetyl-D-glucosamine(anhydrous)N-Acetylmuramyl-tetrapeptide + H2O -> L-alanine-D-glutamate-meso-2,6-diaminoheptanedioate-D-alanine + N-Acetyl-D-glucosamine(anhydrous)N-Acetylmuramic acid  (cytosol)
   Genes: k141_118_184 or k141_73_91

27. N-Acetyl-D-glucosamine(anhydrous)N-Acetylmuramyl-tetrapeptide L,D-carboxypeptidase (AGM4PCP)
   N-Acetyl-D-glucosamine(anhydrous)N-Acetylmuramyl-tetrapeptide + H2O -> D-Alanine + N-Acetyl-D-glucosamine(anhydrous)N-Acetylmuramyl-tripeptide  (cytosol)
   Genes: k141_47_51

28. N-Acetyl-D-glucosamine(anhydrous)N-Acetylmuramyl-tetrapeptide beta -1,4-N-acetylglucosaminidase (AGM4PH)
   N-Acetyl-D-glucosamine(anhydrous)N-Acetylmuramyl-tetrapeptide + H2O -> N-Acetyl-D-glucosamine + 1,6-anhydrous-N-Acetylmuramyl-tetrapeptide  (cytosol)
   Genes: k141_34_12 or k141_64_115

29. Anhydrous-N-Acetylmuramyl-tetrapeptide amidase (AM4PA)
   1,6-anhydrous-N-Acetylmuramyl-tetrapeptide + H2O -> L-alanine-D-glutamate-meso-2,6-diaminoheptanedioate-D-alanine + 1,6-anhydrous-N-Acetylmuramate  (cytosol)
   Genes: k141_118_184 or k141_73_91

30. Anhydrous-N-Acetylmuramyl-tetrapeptide L,D-carboxypeptidase (AM4PCP)
   1,6-anhydrous-N-Acetylmuramyl-tetrapeptide + H2O -> D-Alanine + 1,6-anhydrous-N-Acetylmuramyl-tripeptide  (cytosol)
   Genes: k141_47_51

31. Murein D,D-endopeptidase (murein5px4p) (periplasm) (MDDEP3pp)
   H2O + Two disacharide linked murein units, pentapeptide crosslinked tetrapeptide (A2pm->D-ala) (middle of chain) -> Two linked disacharide pentapeptide and tetrapeptide murein units (uncrosslinked, middle of chain)  (periplasm)
   Genes: k141_171_91 or k141_178_165 or k141_182_116 or k141_182_75 or k141_197_249 or k141_197_45 or k141_64_88

32. Murein D,D-endopeptidase (murein4px4px4p) (periplasm) (MDDEP4pp)
   H2O + Three disacharide linked murein units (tetrapeptide crosslinked tetrapeptide (A2pm->D-ala) & tetrapeptide corsslinked tetrapeptide (A2pm->D-ala)) (middle of chain) -> Three disacharide linked murein units (tetrapeptide crosslinked tetrapeptide (A2pm->D-ala), one uncrosslinked tetrapaptide) (middle of chain)  (periplasm)
   Genes: k141_171_91 or k141_178_165 or k141_182_116 or k141_182_75 or k141_197_249 or k141_197_45 or k141_64_88

33. Murein lytic transglycosylase (murein4px4p4p) (periplasm) (MLTGY4pp)
   Three disacharide linked murein units (tetrapeptide crosslinked tetrapeptide (A2pm->D-ala), one uncrosslinked tetrapaptide) (middle of chain) -> N-Acetyl-D-glucosamine(anhydrous)N-Acetylmuramyl-tetrapeptide + Two disacharide linked murein units, tetrapeptide corsslinked tetrapeptide (A2pm->D-ala) (middle of chain)  (periplasm)
   Genes: k141_118_12 or k141_118_185 or k141_118_299 or k141_192_20 or k141_34_2 or k141_47_50 or k141_73_206 or k141_81_24

34. Murein D,D-endopeptidase (murein4px4p) (periplasm) (MDDEP1pp)
   H2O + Two disacharide linked murein units, tetrapeptide corsslinked tetrapeptide (A2pm->D-ala) (middle of chain) -> Two linked disacharide tetrapeptide murein units (uncrosslinked, middle of chain)  (periplasm)
   Genes: k141_171_91 or k141_178_165 or k141_182_116 or k141_182_75 or k141_197_249 or k141_197_45 or k141_64_88

35. Murein lytic transglycosylase (murein4p4p) (periplasm) (MLTGY1pp)
   Two linked disacharide tetrapeptide murein units (uncrosslinked, middle of chain) -> 2 N-Acetyl-D-glucosamine(anhydrous)N-Acetylmuramyl-tetrapeptide  (periplasm)
   Genes: k141_118_12 or k141_118_185 or k141_118_299 or k141_192_20 or k141_34_2 or k141_47_50 or k141_73_206 or k141_81_24

36. Murein L,D-endopeptidase (murein3px3p) (periplasm) (MLDEP1pp)
   H2O + Two disacharide linked murein units, tripeptide crosslinked tripeptide (A2pm->A2pm) (middle of chain) -> Two linked disacharide tripeptide murein units (uncrosslinked, middle of chain)  (periplasm)
   Genes: k141_145_14 or k141_171_91 or k141_197_154 or k141_197_249

37. Murein lytic transglycosylase (murein3p3p) (periplasm) (MLTGY3pp)
   Two linked disacharide tripeptide murein units (uncrosslinked, middle of chain) -> 2 N-Acetyl-D-glucosamine(anhydrous)N-Acetylmuramyl-tripeptide  (periplasm)
   Genes: k141_118_12 or k141_118_185 or k141_118_299 or k141_192_20 or k141_34_2 or k141_47_50 or k141_73_206 or k141_81_24

38. Murein L,D-endopeptidase (murein5px3p) (periplasm) (MLDEP2pp)
   H2O + Two disacharide linked murein units, pentapeptide corsslinked tripeptide (A2pm->A2pm) (middle of chain) -> Two linked disacharide pentapeptide and tripeptide murein units (uncrosslinked, middle of chain)  (periplasm)
   Genes: k141_145_14 or k141_171_91 or k141_197_154 or k141_197_249